One subsystem of SGB_021 (petemeng/metagenomics-best-practices), a genome-scale metabolic model of an organism or community that the file does not name: 80 reactions and 11 genes.

1. L-Leucine:2-oxoglutarate aminotransferase, EC 2.6.1.6, 2.6.1.42
   2-Oxoglutarate + L-Leucine <-> L-Glutamate + 4MOP  (cytosol)
   Genes: SGB_021__k141_32113_2
   KEGG R01090; MetaNetX MNXR96229

2. L-Valine:2-oxoglutarate aminotransferase, EC 2.6.1.6, 2.6.1.42
   2-Oxoglutarate + L-Valine <-> L-Glutamate + 3-Methyl-2-oxobutanoate  (cytosol)
   Genes: SGB_021__k141_32113_2
   KEGG R01214; MetaNetX MNXR96230

3. L-Isoleucine:2-oxoglutarate aminotransferase, EC 2.6.1.6, 2.6.1.42
   2-Oxoglutarate + L-Isoleucine <-> L-Glutamate + 3MOP  (cytosol)
   Genes: SGB_021__k141_32113_2
   KEGG R02199; MetaNetX MNXR96228

4. Dodecanoyl-[acyl-carrier protein]:malonyl-CoA C-acyltransferase(decarboxylating, oxoacyl- and enoyl-reducing), EC 2.3.1.85, 2.3.1.86
   H+ + NADH + (2E)-Dodecenoyl-[acp] -> NAD + Dodecanoyl-ACP  (cytosol)
   Genes: SGB_021__k141_27401_2 or SGB_021__k141_35633_4 or SGB_021__k141_46679_37
   KEGG R04724; MetaNetX MNXR109080

5. dodecanoyl-[acyl-carrier-protein]:malonyl-[acyl-carrier-protein] C-acyltransferase (decarboxylating), EC 2.3.1.179, 2.3.1.41
   H+ + Dodecanoyl-ACP + Malonyl-acyl-carrierprotein- -> CO2 + 3-oxotetradecanoyl-acp + ACP  (cytosol)
   Genes: SGB_021__k141_23862_4 or SGB_021__k141_27401_2 or SGB_021__k141_27481_9 or SGB_021__k141_35633_4 or SGB_021__k141_41678_6 or SGB_021__k141_43557_2 or SGB_021__k141_55030_17
   KEGG R04726; MetaNetX MNXR109082

6. (3R)-3-Hydroxytetradecanoyl-[acyl-carrier-protein]:NADP+ oxidoreductase, EC 2.3.1.85, 2.3.1.86
   NADP + HMA <-> H+ + NADPH + 3-oxotetradecanoyl-acp  (cytosol)
   Genes: SGB_021__k141_27401_2 or SGB_021__k141_35633_4
   KEGG R04566; MetaNetX MNXR94944

7. Dodecanoyl-[acyl-carrier-protein] hydrolase, EC 3.1.2.21
   H2O + Dodecanoyl-ACP -> H+ + ACP + ddca  (cytosol)
   Genes: SGB_021__k141_18055_18 or SGB_021__k141_29834_11
   KEGG R04014; MetaNetX MNXR108591

8. (3R)-3-Hydroxybutanoyl-[acyl-carrier-protein] hydro-lyase, EC 4.2.1.59
   (R)-3-Hydroxybutanoyl-[acyl-carrier protein] -> H2O + But-2-enoyl-[acyl-carrier protein]  (cytosol)
   KEGG R04428; MetaNetX MNXR94886

9. Butyryl-[acyl-carrier protein]:malonyl-CoA C-acyltransferase(decarboxylating, oxoacyl- and enoyl-reducing), EC 2.3.1.85, 2.3.1.86
   H+ + NADH + But-2-enoyl-[acyl-carrier protein] -> NAD + Butyryl-ACP  (cytosol)
   Genes: SGB_021__k141_27401_2 or SGB_021__k141_35633_4 or SGB_021__k141_46679_37
   KEGG R04429; MetaNetX MNXR108883

10. butyryl-[acyl-carrier protein]:malonyl-[acyl-carrier-protein] C-acyltransferase (decarboxylating), EC 2.3.1.179, 2.3.1.41
   H+ + Butyryl-ACP + Malonyl-acyl-carrierprotein- -> CO2 + 3-Oxohexanoyl-[acp] + ACP  (cytosol)
   Genes: SGB_021__k141_23862_4 or SGB_021__k141_27401_2 or SGB_021__k141_27481_9 or SGB_021__k141_35633_4 or SGB_021__k141_41678_6 or SGB_021__k141_43557_2 or SGB_021__k141_55030_17
   KEGG R04952; MetaNetX MNXR109245

11. (3R)-3-Hydroxyhexanoyl-[acyl-carrier-protein]:NADP+ oxidoreductase, EC 2.3.1.85, 2.3.1.86
   NADP + D-3-Hydroxyhexanoyl-[acp] <-> H+ + NADPH + 3-Oxohexanoyl-[acp]  (cytosol)
   Genes: SGB_021__k141_27401_2 or SGB_021__k141_35633_4
   KEGG R04953; MetaNetX MNXR94952

12. 3-hydroxyacyl-[acyl-carrier-protein] dehydratase (n-C4:0), EC 4.2.1.59
   (R)-3-Hydroxyacyl-[acyl-carrier protein] <-> H2O + But-2-enoyl-[acyl-carrier protein]  (cytosol)

13. (3R)-3-Hydroxybutanoyl-[acyl-carrier-protein] hydro-lyase, EC 2.3.1.85, 2.3.1.86
   D-3-Hydroxyhexanoyl-[acp] <-> H2O + (2E)-Hexenoyl-[acp]  (cytosol)
   Genes: SGB_021__k141_27401_2 or SGB_021__k141_35633_4
   KEGG R04954; MetaNetX MNXR94887

14. Hexanoyl-[acyl-carrier protein]:malonyl-CoA C-acyltransferase(decarboxylating, oxoacyl- and enoyl-reducing), EC 2.3.1.85, 2.3.1.86
   H+ + NADH + (2E)-Hexenoyl-[acp] -> NAD + Hexanoyl-ACP  (cytosol)
   Genes: SGB_021__k141_27401_2 or SGB_021__k141_35633_4 or SGB_021__k141_46679_37
   KEGG R04955; MetaNetX MNXR109246

15. hexanoyl-[acyl-carrier protein]:malonyl-[acyl-carrier-protein] C-acyltransferase (decarboxylating), EC 2.3.1.179, 2.3.1.41
   H+ + Hexanoyl-ACP + Malonyl-acyl-carrierprotein- -> CO2 + 3-oxooctanoyl-acp + ACP  (cytosol)
   Genes: SGB_021__k141_23862_4 or SGB_021__k141_27401_2 or SGB_021__k141_27481_9 or SGB_021__k141_35633_4 or SGB_021__k141_41678_6 or SGB_021__k141_43557_2 or SGB_021__k141_55030_17
   KEGG R04957; MetaNetX MNXR109248

16. (3R)-3-Hydroxyoctanoyl-[acyl-carrier-protein]:NADP+ oxidoreductase, EC 2.3.1.85, 2.3.1.86
   NADP + (R)-3-Hydroxyoctanoyl-[acyl-carrier protein] <-> H+ + NADPH + 3-oxooctanoyl-acp  (cytosol)
   Genes: SGB_021__k141_27401_2 or SGB_021__k141_35633_4
   KEGG R04536; MetaNetX MNXR94953

17. Hexanoyl-[acyl-carrier protein]:oxoacyl- and enoyl-reducing and thioester-hydrolysing), EC 2.3.1.85, 2.3.1.86
   H+ + NADPH + (2E)-Hexenoyl-[acp] -> NADP + Hexanoyl-ACP  (cytosol)
   Genes: SGB_021__k141_27401_2 or SGB_021__k141_35633_4
   KEGG R04956; MetaNetX MNXR109247

18. (3R)-3-Hydroxypalmitoyl-[acyl-carrier-protein] hydro-lyase, EC 2.3.1.85, 2.3.1.86
   R-3-hydroxypalmitoyl-acyl-carrierprotein- <-> H2O + (2E)-Hexadecenoyl-[acp]  (cytosol)
   Genes: SGB_021__k141_27401_2 or SGB_021__k141_35633_4
   KEGG R04544; MetaNetX MNXR94881

19. Hexadecanoyl-[acyl-carrier protein]:malonyl-CoA C-acyltransferase(decarboxylating, oxoacyl- and enoyl-reducing), EC 2.3.1.85, 2.3.1.86
   H+ + NADH + (2E)-Hexadecenoyl-[acp] -> NAD + hexadecanoyl-acp  (cytosol)
   Genes: SGB_021__k141_27401_2 or SGB_021__k141_35633_4 or SGB_021__k141_46679_37
   KEGG R04969; MetaNetX MNXR109258

20. Hexadecanoyl-[acyl-carrier protein:malonyl-CoA C-acyltransferase(decarboxylating, oxoacyl- and enoyl-reducing and thioester-hydrolysing), EC 2.3.1.85, 2.3.1.86
   H+ + NADPH + (2E)-Hexadecenoyl-[acp] -> NADP + hexadecanoyl-acp  (cytosol)
   Genes: SGB_021__k141_27401_2 or SGB_021__k141_35633_4
   KEGG R04970; MetaNetX MNXR109259

21. trans hexadecenoyl-[acp] reductase, EC 1.3.1.9
   H+ + NADH + (2E)-Hexadecenoyl-[acp] -> NAD + Palmitoyl-ACP  (cytosol)
   Genes: SGB_021__k141_46679_37

22. (3R)-3-Hydroxybutanoyl-[acyl-carrier-protein] hydro-lyase, EC 2.3.1.85, 2.3.1.86
   (R)-3-Hydroxyoctanoyl-[acyl-carrier protein] -> H2O + (2E)-Octenoyl-[acp]  (cytosol)
   Genes: SGB_021__k141_27401_2 or SGB_021__k141_35633_4
   KEGG R04537; MetaNetX MNXR94888

23. Octanoyl-[acyl-carrier protein]:malonyl-CoA C-acyltransferase(decarboxylating, oxoacyl- and enoyl-reducing), EC 2.3.1.85, 2.3.1.86
   H+ + NADH + (2E)-Octenoyl-[acp] -> NAD + Octanoyl-ACP  (cytosol)
   Genes: SGB_021__k141_27401_2 or SGB_021__k141_35633_4 or SGB_021__k141_46679_37
   KEGG R04958; MetaNetX MNXR109249

24. Octanoyl-[acyl-carrier protein]:malonyl-[acyl-carrier-protein] C-acyltransferase (decarboxylating), EC 2.3.1.179, 2.3.1.41
   H+ + Octanoyl-ACP + Malonyl-acyl-carrierprotein- -> CO2 + 3-oxodecanoyl-acp + ACP  (cytosol)
   Genes: SGB_021__k141_23862_4 or SGB_021__k141_27401_2 or SGB_021__k141_27481_9 or SGB_021__k141_35633_4 or SGB_021__k141_41678_6 or SGB_021__k141_43557_2 or SGB_021__k141_55030_17
   KEGG R04960; MetaNetX MNXR109251

25. (3R)-3-Hydroxydecanoyl-[acyl-carrier-protein]:NADP+ oxidoreductase, EC 2.3.1.85, 2.3.1.86
   H+ + NADPH + 3-oxodecanoyl-acp -> NADP + (R)-3-Hydroxydecanoyl-[acyl-carrier protein]  (cytosol)
   Genes: SGB_021__k141_27401_2 or SGB_021__k141_35633_4
   KEGG R04534; MetaNetX MNXR94941

26. (3R)-3-Hydroxybutanoyl-[acyl-carrier-protein] hydro-lyase, EC 2.3.1.85, 2.3.1.86
   (R)-3-Hydroxydecanoyl-[acyl-carrier protein] <-> H2O + (2E)-Decenoyl-[acp]  (cytosol)
   Genes: SGB_021__k141_27401_2 or SGB_021__k141_35633_4
   KEGG R04535; MetaNetX MNXR94876

27. Decanoyl-[acyl-carrier protein]:malonyl-CoA C-acyltransferase(decarboxylating, oxoacyl- and enoyl-reducing), EC 2.3.1.85, 2.3.1.86
   H+ + NADH + (2E)-Decenoyl-[acp] -> NAD + Decanoyl-ACP  (cytosol)
   Genes: SGB_021__k141_27401_2 or SGB_021__k141_35633_4 or SGB_021__k141_46679_37
   KEGG R04961; MetaNetX MNXR109252

28. Decanoyl-[acyl-carrier protein]:malonyl-[acyl-carrier-protein] C-acyltransferase (decarboxylating), EC 2.3.1.179, 2.3.1.41
   H+ + Decanoyl-ACP + Malonyl-acyl-carrierprotein- -> CO2 + 3-oxododecanoyl-acp + ACP  (cytosol)
   Genes: SGB_021__k141_23862_4 or SGB_021__k141_27401_2 or SGB_021__k141_27481_9 or SGB_021__k141_35633_4 or SGB_021__k141_41678_6 or SGB_021__k141_43557_2 or SGB_021__k141_55030_17
   KEGG R04963; MetaNetX MNXR109254

29. (3R)-3-Hydroxydodecanoyl-[acyl-carrier-protein]:NADP+ oxidoreductase, EC 2.3.1.85, 2.3.1.86
   NADP + D-3-Hydroxydodecanoyl-[acp] <-> H+ + NADPH + 3-oxododecanoyl-acp  (cytosol)
   Genes: SGB_021__k141_27401_2 or SGB_021__k141_35633_4
   KEGG R04964; MetaNetX MNXR94942

30. fatty-acyl-ACP hydrolase, EC 3.1.2.14
   H2O + Decanoyl-ACP -> H+ + ACP + Decanoate  (cytosol)
   KEGG R08158; MetaNetX MNXR111735

31. Decanoyl-[acyl-carrier protein]:malonyl-CoA C-acyltransferase(decarboxylating, oxoacyl- and enoyl-reducing and thioester-hydrolysing), EC 2.3.1.85, 2.3.1.86
   H+ + NADPH + (2E)-Decenoyl-[acp] -> NADP + Decanoyl-ACP  (cytosol)
   Genes: SGB_021__k141_27401_2 or SGB_021__k141_35633_4
   KEGG R04962; MetaNetX MNXR109253

32. fatty-acyl-ACP hydrolase, EC 3.1.2.14
   H2O + Octanoyl-ACP -> H+ + ACP + octanoate  (cytosol)
   KEGG R08157; MetaNetX MNXR111734

33. Octanoyl-[acyl-carrier protein]:malonyl-CoA C-acyltransferase(decarboxylating, oxoacyl- and enoyl-reducing and thioester-hydrolysing), EC 2.3.1.85, 2.3.1.86
   H+ + NADPH + (2E)-Octenoyl-[acp] -> NADP + Octanoyl-ACP  (cytosol)
   Genes: SGB_021__k141_27401_2 or SGB_021__k141_35633_4
   KEGG R04959; MetaNetX MNXR109250

34. (3R)-3-Hydroxypalmitoyl-[acyl-carrier-protein] hydro-lyase, EC 2.3.1.85, 2.3.1.86
   HMA <-> H2O + (2E)-Tetradecenoyl-[acp]  (cytosol)
   Genes: SGB_021__k141_27401_2 or SGB_021__k141_35633_4
   KEGG R04568; MetaNetX MNXR94879

35. Tetradecanoyl-[acyl-carrier protein]:malonyl-CoA C-acyltransferase(decarboxylating, oxoacyl- and enoyl-reducing), EC 2.3.1.85, 2.3.1.86
   H+ + NADH + (2E)-Tetradecenoyl-[acp] -> NAD + Myristoyl-ACP  (cytosol)
   Genes: SGB_021__k141_27401_2 or SGB_021__k141_35633_4 or SGB_021__k141_46679_37
   KEGG R04966; MetaNetX MNXR109255

36. Tetradecanoyl-[acyl-carrier protein]:malonyl-[acyl-carrier-protein] C-acyltransferase (decarboxylating), EC 2.3.1.179, 2.3.1.41
   H+ + Myristoyl-ACP + Malonyl-acyl-carrierprotein- -> CO2 + 3-oxohexadecanoyl-acp + ACP  (cytosol)
   Genes: SGB_021__k141_23862_4 or SGB_021__k141_27401_2 or SGB_021__k141_27481_9 or SGB_021__k141_35633_4 or SGB_021__k141_41678_6 or SGB_021__k141_43557_2 or SGB_021__k141_55030_17
   KEGG R04968; MetaNetX MNXR109257

37. (3R)-3-Hydroxypalmitoyl-[acyl-carrier-protein]:NADP+ oxidoreductase, EC 2.3.1.85, 2.3.1.86
   NADP + R-3-hydroxypalmitoyl-acyl-carrierprotein- <-> H+ + NADPH + 3-oxohexadecanoyl-acp  (cytosol)
   Genes: SGB_021__k141_27401_2 or SGB_021__k141_35633_4
   KEGG R04543; MetaNetX MNXR94946

38. fatty-acyl-ACP hydrolase, EC 3.1.2.14
   H2O + Myristoyl-ACP -> H+ + ACP + Myristic acid  (cytosol)
   KEGG R08159; MetaNetX MNXR111736

39. Tetradecanoyl-[acyl-carrier protein]:malonyl-CoA C-acyltransferase(decarboxylating, oxoacyl- and enoyl-reducing and thioester-hydrolysing), EC 2.3.1.85, 2.3.1.86
   H+ + NADPH + (2E)-Tetradecenoyl-[acp] -> NADP + Myristoyl-ACP  (cytosol)
   Genes: SGB_021__k141_27401_2 or SGB_021__k141_35633_4
   KEGG R04967; MetaNetX MNXR109256

40. (3R)-3-Hydroxybutanoyl-[acyl-carrier protein]:NADP+ oxidoreductase, EC 2.3.1.85, 2.3.1.86
   NADP + (R)-3-Hydroxybutanoyl-[acyl-carrier protein] <-> H+ + NADPH + Acetoacetyl-ACP  (cytosol)
   Genes: SGB_021__k141_27401_2 or SGB_021__k141_35633_4
   KEGG R04533; MetaNetX MNXR94951

41. Acyl-[acyl-carrier-protein]:malonyl-[acyl-carrier-protein] C-acyltransferase (decarboxylating), EC 2.3.1.179, 2.3.1.41
   H+ + Malonyl-acyl-carrierprotein- + Acetyl-ACP -> CO2 + Acetoacetyl-ACP + ACP  (cytosol)
   Genes: SGB_021__k141_23862_4 or SGB_021__k141_27401_2 or SGB_021__k141_27481_9 or SGB_021__k141_35633_4 or SGB_021__k141_41678_6 or SGB_021__k141_43557_2 or SGB_021__k141_55030_17
   KEGG R04355; MetaNetX MNXR100912

42. Dodecanoyl-[acyl-carrier protein]: malonyl-CoA C-acyltransferase(decarboxylating, oxoacyl- and enoyl-reducing and thioester-hydrolysing), EC 2.3.1.85, 2.3.1.86
   H+ + NADPH + (2E)-Dodecenoyl-[acp] -> NADP + Dodecanoyl-ACP  (cytosol)
   Genes: SGB_021__k141_27401_2 or SGB_021__k141_35633_4
   KEGG R04725; MetaNetX MNXR109081

43. 4-methyl-3-oxo-hexanoyl-ACP:NADP+ oxidoreductase, EC 1.1.1.100
   H+ + NADPH + 4-methyl-3-oxo-hexanoyl-ACP <-> NADP + 4-methyl-3-hydroxy-hexanoyl-ACP  (cytosol)

44. 6-methyl-3-oxo-octanoyl-ACP:NADP+ oxidoreductase, EC 1.1.1.100
   H+ + NADPH + 6-methyl-3-oxo-octanoyl-ACP <-> NADP + 6-methyl-3-hydroxy-octanoyl-ACP  (cytosol)

45. 8-methyl-3-oxo-decanoyl-ACP:NADP+ oxidoreductase, EC 1.1.1.100
   H+ + NADPH + 8-methyl-3-oxo-decanoyl-ACP <-> NADP + 8-methyl-3-hydroxy-decanoyl-ACP  (cytosol)

46. 10-methyl-3-oxo-dodecanoyl-ACP:NADP+ oxidoreductase, EC 1.1.1.100
   H+ + NADPH + 10-methyl-3-oxo-dodecanoyl-ACP <-> NADP + 10-methyl-3-hydroxy-dodecanoyl-ACP  (cytosol)

47. 12-methyl-3-oxo-tetra-decanoyl-ACP:NADP+ oxidoreductase, EC 1.1.1.100
   H+ + NADPH + 12-methyl-3-oxo-tetra-decanoyl-ACP <-> NADP + 12-methyl-3-hydroxy-tetra-decanoyl-ACP  (cytosol)

48. 14-methyl-3-oxo-hexa-decanoyl-ACP:NADP+ oxidoreductase, EC 1.1.1.100
   H+ + NADPH + 14-methyl-3-oxo-hexa-decanoyl-ACP <-> NADP + 14-methyl-3-hydroxy-hexa-decanoyl-ACP  (cytosol)

49. 5-methyl-3-oxo-hexanoyl-ACP:NADP+ oxidoreductase, EC 1.1.1.100
   H+ + NADPH + 5-methyl-3-oxo-hexanoyl-ACP <-> NADP + 5-methyl-3-hydroxy-hexanoyl-ACP  (cytosol)

50. 7-methyl-3-oxo-octanoyl-ACP:NADP+ oxidoreductase, EC 1.1.1.100
   H+ + NADPH + 7-methyl-3-oxo-octanoyl-ACP <-> NADP + 7-methyl-3-hydroxy-octanoyl-ACP  (cytosol)

51. 9-methyl-3-oxo-decanoyl-ACP:NADP+ oxidoreductase, EC 1.1.1.100
   H+ + NADPH + 9-methyl-3-oxo-decanoyl-ACP <-> NADP + 9-methyl-3-hydroxy-decanoyl-ACP  (cytosol)

52. 11-methyl-3-oxo-dodecanoyl-ACP:NADP+ oxidoreductase, EC 1.1.1.100
   H+ + NADPH + 11-methyl-3-oxo-dodecanoyl-ACP <-> NADP + 11-methyl-3-hydroxy-dodecanoyl-ACP  (cytosol)

53. 13-methyl-3-oxo-tetra-decanoyl-ACP:NADP+ oxidoreductase, EC 1.1.1.100
   H+ + NADPH + 13-methyl-3-oxo-tetra-decanoyl-ACP <-> NADP + 13-methyl-3-hydroxy-tetra-decanoyl-ACP  (cytosol)

54. 15-methyl-3-oxo-hexa-decanoyl-ACP:NADP+ oxidoreductase, EC 1.1.1.100
   H+ + NADPH + 15-methyl-3-oxo-hexa-decanoyl-ACP <-> NADP + 15-methyl-3-hydroxy-hexa-decanoyl-ACP  (cytosol)

55. 4-methyl-3-oxo-pentanoyl-ACP:NADP+ oxidoreductase, EC 1.1.1.100
   H+ + NADPH + 4-methyl-3-oxo-pentanoyl-ACP <-> NADP + 4-methyl-3-hydroxy-pentanoyl-ACP  (cytosol)

56. 6-methyl-3-oxo-heptanoyl-ACP:NADP+ oxidoreductase, EC 1.1.1.100
   H+ + NADPH + 6-methyl-3-oxo-heptanoyl-ACP <-> NADP + 6-methyl-3-hydroxy-heptanoyl-ACP  (cytosol)

57. 8-methyl-3-oxo-nonanoyl-ACP:NADP+ oxidoreductase, EC 1.1.1.100
   H+ + NADPH + 8-methyl-3-oxo-nonanoyl-ACP <-> NADP + 8-methyl-3-hydroxy-nonanoyl-ACP  (cytosol)

58. 10-methyl-3-oxo-undecanoyl-ACP:NADP+ oxidoreductase, EC 1.1.1.100
   H+ + NADPH + 10-methyl-3-oxo-undecanoyl-ACP <-> NADP + 10-methyl-3-hydroxy-undecanoyl-ACP  (cytosol)

59. 12-methyl-3-oxo-tridecanoyl-ACP:NADP+ oxidoreductase, EC 1.1.1.100
   H+ + NADPH + 12-methyl-3-oxo-tridecanoyl-ACP <-> NADP + 12-methyl-3-hydroxy-tridecanoyl-ACP  (cytosol)

60. 14-methyl-3-oxo-pentadecanoyl-ACP:NADP+ oxidoreductase, EC 1.1.1.100
   H+ + NADPH + 14-methyl-3-oxo-pentadecanoyl-ACP <-> NADP + 14-methyl-3-hydroxy-pentadecanoyl-ACP  (cytosol)

61. 3-Hydroxyoctodecanoyl-ACP:NADP+ oxidoreductase, EC 1.1.1.100
   H+ + NADPH + 3-Oxooctodecanoyl-ACP <-> NADP + 3-Hydroxyoctodecanoyl-ACP  (cytosol)

62. acyl-[acyl-carrier-protein]:NAD+ oxidoreductase, EC 1.3.1.9
   H+ + NADH + trans-2,3-Dehydroacyl-[acyl-carrier protein] -> NAD + Acyl-[acyl-carrier protein]  (cytosol)
   Genes: SGB_021__k141_46679_37
   KEGG R01403; MetaNetX MNXR106970

63. (3R)-3-Hydroxypalmitoyl-[acyl-carrier protein] hydro-lyase, EC 4.2.1.59
   R-3-hydroxypalmitoyl-acyl-carrierprotein- <-> H2O + 2-Hexadecenoyl-[acyl-carrier protein]  (cytosol)

64. rxn07579, EC 1.3.1.9
   H+ + NADH + (2E)-Octadecenoyl-[acp] -> NAD + Stearoyl-[acyl-carrier protein]  (cytosol)
   Genes: SGB_021__k141_46679_37
   KEGG R07765; MetaNetX MNXR111353

65. RXN-9548, EC 3.1.2.14
   H2O + Stearoyl-[acyl-carrier protein] -> H+ + ACP + ocdca  (cytosol)

66. 3-oxoacyl-[acyl-carrier-protein] reductase (n-C12:1), EC 1.1.1.100
   H+ + NADPH + 3-oxo-cis-dodec-5-enoyl-[acyl-carrier protein] <-> NADP + (R)-3-hydroxy-cis-dodec-5-enoyl-[acyl-carrier protein]  (cytosol)

67. 3-hydroxyacyl-[acyl-carrier-protein] dehydratase (n-C12:1), EC 4.2.1.59
   (R)-3-hydroxy-cis-dodec-5-enoyl-[acyl-carrier protein] -> H2O + trans-3-cis-5-dodecenoyl-[acyl-carrier protein]  (cytosol)

68. enoyl-[acyl-carrier-protein] reductase (NADH) (n-C12:1), EC 1.3.1.9
   H+ + NADH + trans-3-cis-5-dodecenoyl-[acyl-carrier protein] <-> NAD + cis-dodec-5-enoyl-[acyl-carrier protein]  (cytosol)
   Genes: SGB_021__k141_46679_37

69. 3-oxoacyl-[acyl-carrier-protein] reductase (n-C14:1), EC 1.1.1.100
   H+ + NADPH + 3-oxo-cis-myristol-7-eoyl-[acyl-carrier protein] <-> NADP + (R)-3-hydroxy-cis-myristol-7-eoyl-[acyl-carrier protein]  (cytosol)

70. 3-hydroxyacyl-[acyl-carrier-protein] dehydratase (n-C14:1), EC 4.2.1.59
   (R)-3-hydroxy-cis-myristol-7-eoyl-[acyl-carrier protein] -> H2O + trans-3-cis-7-myristoleoyl-[acyl-carrier protein]  (cytosol)

71. enoyl-[acyl-carrier-protein] reductase (NADH) (n-C14:1), EC 1.3.1.9
   H+ + NADH + trans-3-cis-7-myristoleoyl-[acyl-carrier protein] <-> NAD + Tetradecenoyl-ACP  (cytosol)
   Genes: SGB_021__k141_46679_37

72. 3-oxoacyl-[acyl-carrier-protein] reductase (n-C16:1), EC 1.1.1.100
   H+ + NADPH + 3-oxo-cis-palm-9-eoyl-[acyl-carrier protein] <-> NADP + (R)-3-hydroxy-cis-palm-9-eoyl-[acyl-carrier protein]  (cytosol)

73. 3-hydroxyacyl-[acyl-carrier-protein] dehydratase (n-C16:1), EC 4.2.1.59
   (R)-3-hydroxy-cis-palm-9-eoyl-[acyl-carrier protein] -> H2O + trans-3-cis-9-palmitoleoyl-[acyl-carrier protein]  (cytosol)

74. enoyl-[acyl-carrier-protein] reductase (NADH) (n-C16:1), EC 1.3.1.9
   H+ + NADH + trans-3-cis-9-palmitoleoyl-[acyl-carrier protein] <-> NAD + Hexadecenoyl-ACP  (cytosol)
   Genes: SGB_021__k141_46679_37

75. 3-oxoacyl-[acyl-carrier-protein] reductase (n-C18:0), EC 1.1.1.100
   H+ + NADPH + 3-Oxooctadecanoyl-[acyl-carrier protein] <-> NADP + R-3-Hydroxyoctadecanoyl-acyl-carrierprotein-  (cytosol)

76. 3-hydroxyacyl-[acyl-carrier-protein] dehydratase (n-C18:0), EC 4.2.1.59
   R-3-Hydroxyoctadecanoyl-acyl-carrierprotein- -> H2O + trans-octadec-2-enoyl-[acyl-carrier protein]  (cytosol)
   KEGG R07764; MetaNetX MNXR94883

77. 3-oxoacyl-[acyl-carrier-protein] reductase (n-C18:1), EC 1.1.1.100
   H+ + NADPH + 3-oxo-cis-vacc-11-enoyl-[acyl-carrier protein] <-> NADP + (R)-3-hydroxy-cis-vacc-11-enoyl-[acyl-carrier protein]  (cytosol)

78. 3-hydroxyacyl-[acyl-carrier-protein] dehydratase (n-C18:1), EC 4.2.1.59
   (R)-3-hydroxy-cis-vacc-11-enoyl-[acyl-carrier protein] -> H2O + trans-3-cis-11-vacceoyl-[acyl-carrier protein]  (cytosol)

79. enoyl-[acyl-carrier-protein] reductase (NADH) (n-C18:1), EC 1.3.1.9
   H+ + NADH + trans-3-cis-11-vacceoyl-[acyl-carrier protein] <-> NAD + Octadecenoyl-ACP  (cytosol)
   Genes: SGB_021__k141_46679_37

80. fatty-acyl-ACP hydrolase, EC 3.1.2.14
   H2O + Octadecanoyl-ACP -> H+ + ACP + ocdca  (cytosol)

Genes: SGB_021__k141_32113_2, SGB_021__k141_27401_2, SGB_021__k141_35633_4, SGB_021__k141_46679_37, SGB_021__k141_23862_4, SGB_021__k141_27481_9, SGB_021__k141_41678_6, SGB_021__k141_43557_2, SGB_021__k141_55030_17, SGB_021__k141_18055_18, SGB_021__k141_29834_11

Subsystem: even iso-branched-chain fatty acid biosynthesis